bin27.mdl (vicru93/Community-scale-metabolic-modelling-in-AD): Glycerophospholipid metabolism
Organism: an organism or community that the file does not name
74 reactions and 21 genes.
The model file names no subsystems; reactions are grouped by the subsystem or pathway that their identifiers have in BiGG, VMH, KEGG or MetaCyc, so a group may be only a fragment of its pathway.

1. Lysophospholipase L1 (2-acylglycerophosphoethanolamine, n-C16:1) (periplasm), EC 3.1.1.5
   H2O + 1-Acyl-sn-glycero-3-phosphoethanolamine hexadec-9-enoyl ⇌ H+ + Glycerophosphoethanolamine + hexadecenoate  (cytosol)
   Genes: bin27.fa_assembly.RAST.CDS.858
   MetaNetX MNXR142314

2. Lysophospholipase L2 (2-acylglycerophosphoethanolamine, n-C12:0), EC 3.1.1.5
   H2O + 2-Acyl-sn-glycero-3-phosphoethanolamine dodecanoyl ⇌ H+ + Glycerophosphoethanolamine + ddca  (cytosol)
   Genes: bin27.fa_assembly.RAST.CDS.858
   MetaNetX MNXR142324

3. Lysophospholipase L1 (2-acylglycerophosphoethanolamine, n-C18:1) (periplasm), EC 3.1.1.5
   H2O + L-2-Lysophosphatidylethanolamine ⇌ H+ + Glycerophosphoethanolamine + octadecenoate  (cytosol)
   Genes: bin27.fa_assembly.RAST.CDS.858
   MetaNetX MNXR142316

4. Lysophospholipase L2 (2-acylglycerophosphoethanolamine, n-C16:0), EC 3.1.1.5
   H2O + 2-Acyl-sn-glycero-3-phosphoethanolamine (n-C16:0) ⇌ H+ + Palmitate + Glycerophosphoethanolamine  (cytosol)
   Genes: bin27.fa_assembly.RAST.CDS.858
   MetaNetX MNXR142327

5. Lysophospholipase L1 (2-acylglycerophosphotidate, n-C16:0) (periplasm), EC 3.1.1.5
   H2O + 1-hexadecanoyl-sn-glycerol 3-phosphate ⇌ 2 H+ + Glycerol-3-phosphate + Palmitate  (cytosol)
   Genes: bin27.fa_assembly.RAST.CDS.858
   MetaNetX MNXR101144

6. Lysophospholipase L2 (2-acylglycerophosphotidate, n-C12:0), EC 3.1.1.5
   H2O + 2-dodecanoyl-sn-glycerol 3-phosphate ⇌ 2 H+ + Glycerol-3-phosphate + ddca  (cytosol)
   Genes: bin27.fa_assembly.RAST.CDS.858
   MetaNetX MNXR135861

7. Lysophospholipase L1 (2-acylglycerophosphotidate, n-C12:0) (periplasm), EC 3.1.1.5
   H2O + 1-dodecanoyl-sn-glycerol 3-phosphate ⇌ H+ + Glycerol-3-phosphate + ddca  (cytosol)
   Genes: bin27.fa_assembly.RAST.CDS.858
   MetaNetX MNXR135842

8. Lysophospholipase L2 (2-acylglycerophosphotidate, n-C18:1), EC 3.1.1.5
   H2O + 2-octadec-11-enoyl-sn-glycerol 3-phosphate ⇌ 2 H+ + Glycerol-3-phosphate + octadecenoate  (cytosol)
   Genes: bin27.fa_assembly.RAST.CDS.858
   MetaNetX MNXR135865

9. Lysophospholipase L1 (2-acylglycerophosphotidate, n-C18:1) (periplasm), EC 3.1.1.5
   H2O + 1-octadec-11-enoyl-sn-glycerol 3-phosphate ⇌ 2 H+ + Glycerol-3-phosphate + octadecenoate  (cytosol)
   Genes: bin27.fa_assembly.RAST.CDS.858
   MetaNetX MNXR135846

10. sn-Glycerol-3-phosphate:NADP+ 2-oxidoreductase, EC 1.1.1.94
   NADP + Glycerol-3-phosphate ⇌ NADPH + H+ + Glycerone-phosphate  (cytosol)
   Genes: bin27.fa_assembly.RAST.CDS.880 and bin27.fa_assembly.RAST.CDS.881_mRNA and bin27.fa_assembly.RAST.CDS.880_mRNA and bin27.fa_assembly.RAST.CDS.881
   Rhea 11094, 11099; KEGG R00844; MetaNetX MNXR99877

11. sn-Glycerol-3-phosphate:NAD+ 2-oxidoreductase, EC 1.1.1.8, 1.1.1.94
   NAD + Glycerol-3-phosphate ⇌ NADH + H+ + Glycerone-phosphate  (cytosol)
   Genes: bin27.fa_assembly.RAST.CDS.880 and bin27.fa_assembly.RAST.CDS.881_mRNA and bin27.fa_assembly.RAST.CDS.880_mRNA and bin27.fa_assembly.RAST.CDS.881
   Rhea 11095; KEGG R00842; MetaNetX MNXR99876

12. Lysophospholipase L2 (2-acylglycerophosphotidate, n-C18:0), EC 3.1.1.5
   H2O + 2-octadecanoyl-sn-glycerol 3-phosphate ⇌ 2 H+ + Glycerol-3-phosphate + ocdca  (cytosol)
   Genes: bin27.fa_assembly.RAST.CDS.858
   MetaNetX MNXR101167

13. Lysophospholipase L1 (2-acylglycerophosphotidate, n-C18:0) (periplasm), EC 3.1.1.5
   H2O + 1-octadecanoyl-sn-glycerol 3-phosphate ⇌ H+ + Glycerol-3-phosphate + ocdca  (cytosol)
   Genes: bin27.fa_assembly.RAST.CDS.858
   MetaNetX MNXR101146

14. Lysophospholipase L2 (2-acylglycerophosphotidate, n-C16:1), EC 3.1.1.5
   H2O + 2-hexadec-9-enoyl-sn-glycerol 3-phosphate ⇌ 2 H+ + Glycerol-3-phosphate + hexadecenoate  (cytosol)
   Genes: bin27.fa_assembly.RAST.CDS.858
   MetaNetX MNXR135864

15. glycerol-3-phosphate acyltransferase (C12:0), EC 2.3.1.15
   Glycerol-3-phosphate + Dodecanoyl-ACP → ACP + 1-dodecanoyl-sn-glycerol 3-phosphate  (cytosol)
   Genes: bin27.fa_assembly.RAST.CDS.1584_mRNA and bin27.fa_assembly.RAST.CDS.2570 and bin27.fa_assembly.RAST.CDS.2570_mRNA and bin27.fa_assembly.RAST.CDS.1584
   MetaNetX MNXR135825

16. Lysophospholipase L2 (2-acylglycerophosphotidate, n-C16:0), EC 3.1.1.5
   H2O + 2-hexadecanoyl-sn-glycerol 3-phosphate ⇌ 2 H+ + Glycerol-3-phosphate + Palmitate  (cytosol)
   Genes: bin27.fa_assembly.RAST.CDS.858
   MetaNetX MNXR101165

17. Lysophospholipase L2 (2-acylglycerophosphotidate, n-C14:0), EC 3.1.1.5
   H2O + 2-tetradecanoyl-sn-glycerol 3-phosphate ⇌ 2 H+ + Glycerol-3-phosphate + Myristic acid  (cytosol)
   Genes: bin27.fa_assembly.RAST.CDS.858
   MetaNetX MNXR135862

18. Glycerophosphodiester phosphodiesterase (Glycerophosphoserine), EC 3.1.4.46
   H2O + Glycerophosphoserine ⇌ L-Serine + H+ + Glycerol-3-phosphate  (cytosol)
   Genes: bin27.fa_assembly.RAST.CDS.709 and bin27.fa_assembly.RAST.CDS.709_mRNA
   Rhea 29876; MetaNetX MNXR100412

19. Phosphatidylserine syntase (n-C18:0), EC 2.7.8.8
   L-Serine + CDP-1,2-dioctadecanoylglycerol → CMP + 2 H+ + phosphatidylserine dioctadecanoyl  (cytosol)
   MetaNetX MNXR103271

20. Phosphatidylserine decarboxylase (n-C18:0), EC 4.1.1.65
   phosphatidylserine dioctadecanoyl + 2 H+ → CO2 + phosphatidylethanolamine dioctadecanoyl  (cytosol)
   MetaNetX MNXR103234

21. glycerol-3-phosphate acyltransferase (C14:1), EC 2.3.1.15
   2 H+ + Glycerol-3-phosphate + Tetradecenoyl-ACP → ACP + 1-tetradec-7-enoyl-sn-glycerol 3-phosphate  (cytosol)
   Genes: bin27.fa_assembly.RAST.CDS.1584_mRNA and bin27.fa_assembly.RAST.CDS.2570 and bin27.fa_assembly.RAST.CDS.2570_mRNA and bin27.fa_assembly.RAST.CDS.1584
   MetaNetX MNXR135826

22. Lysophospholipase L1 (2-acylglycerophosphotidate, n-C14:1) (periplasm), EC 3.1.1.5
   H2O + 1-tetradec-7-enoyl-sn-glycerol 3-phosphate → 2 H+ + Glycerol-3-phosphate + tetradecenoate  (cytosol)
   Genes: bin27.fa_assembly.RAST.CDS.858
   MetaNetX MNXR135844

23. glycerol-3-phosphate acyltransferase (C16:0), EC 2.3.1.15
   2 H+ + Glycerol-3-phosphate + Palmitoyl-ACP → ACP + 1-hexadecanoyl-sn-glycerol 3-phosphate  (cytosol)
   Genes: bin27.fa_assembly.RAST.CDS.1584_mRNA and bin27.fa_assembly.RAST.CDS.2570 and bin27.fa_assembly.RAST.CDS.2570_mRNA and bin27.fa_assembly.RAST.CDS.1584
   MetaNetX MNXR135827

24. Lysophospholipase L1 (2-acylglycerophosphotidate, n-C16:1) (periplasm), EC 3.1.1.5
   H2O + 1-hexadec-9-enoyl-sn-glycerol 3-phosphate ⇌ 2 H+ + Glycerol-3-phosphate + hexadecenoate  (cytosol)
   Genes: bin27.fa_assembly.RAST.CDS.858
   MetaNetX MNXR135845

25. Lysophospholipase L1 (2-acylglycerophosphotidate, n-C14:0) (periplasm), EC 3.1.1.5
   H2O + 1-tetradecanoyl-sn-glycerol 3-phosphate ⇌ H+ + Glycerol-3-phosphate + Myristic acid  (cytosol)
   Genes: bin27.fa_assembly.RAST.CDS.858
   MetaNetX MNXR135843

26. glycerol-3-phosphate acyltransferase (C18:0), EC 2.3.1.15
   Octadecanoyl-ACP + H+ + Glycerol-3-phosphate → ACP + 1-octadecanoyl-sn-glycerol 3-phosphate  (cytosol)
   MetaNetX MNXR135829

27. 1-octadecanoyl-sn-glycerol 3-phosphate O-acyltransferase (n-C18:0), EC 2.3.1.51
   2 H+ + Octadecanoyl-ACP + 1-octadecanoyl-sn-glycerol 3-phosphate → ACP + 1,2-dioctadecanoyl-sn-glycerol 3-phosphate  (cytosol)
   MetaNetX MNXR135728

28. CDP-diacylglycerol synthetase (n-C18:0), EC 2.7.7.41
   CTP + 1,2-dioctadecanoyl-sn-glycerol 3-phosphate → PPi + H+ + CDP-1,2-dioctadecanoylglycerol  (cytosol)
   Genes: bin27.fa_assembly.RAST.CDS.791 and bin27.fa_assembly.RAST.CDS.791_mRNA
   MetaNetX MNXR97160

29. Phosphatidylglycerol synthase (n-C18:0), EC 2.7.8.5
   Glycerol-3-phosphate + CDP-1,2-dioctadecanoylglycerol → CMP + Phosphatidylglycerophosphate dioctadecanoyl  (cytosol)
   MetaNetX MNXR102595

30. phosphatidylglycerol phosphate phosphatase (n-C18:0), EC 3.1.3.27
   Phosphatidylglycerophosphate dioctadecanoyl + H2O → Phosphate + H+ + Phosphatidylglycerol dioctadecanoyl  (cytosol)
   MetaNetX MNXR102566

31. Lysophospholipase L2 (2-acylglycerophosphoethanolamine, n-C14:0), EC 3.1.1.5
   H2O + 2-Acyl-sn-glycero-3-phosphoethanolamine tetradecanoyl ⇌ H+ + Glycerophosphoethanolamine + Myristic acid  (cytosol)
   Genes: bin27.fa_assembly.RAST.CDS.858
   MetaNetX MNXR142325

32. Lysophospholipase L2 (2-acylglycerophosphoethanolamine, n-C18:1), EC 3.1.1.5
   H2O + 2-Acyl-sn-glycero-3-phosphoethanolamine octadec-11-enoyl ⇌ H+ + Glycerophosphoethanolamine + octadecenoate  (cytosol)
   Genes: bin27.fa_assembly.RAST.CDS.858
   MetaNetX MNXR142330

33. Lysophospholipase L2 (2-acylglycerophosphoethanolamine, n-C18:0), EC 3.1.1.5
   H2O + 2-Acyl-sn-glycero-3-phosphoethanolamine (n-C18:0) ⇌ H+ + Glycerophosphoethanolamine + ocdca  (cytosol)
   Genes: bin27.fa_assembly.RAST.CDS.858
   MetaNetX MNXR142329

34. Lysophospholipase L1 (2-acylglycerophosphoethanolamine, n-C14:0) (periplasm), EC 3.1.1.5
   H2O + 1-Acyl-sn-glycero-3-phosphoethanolamine tetradecanoyl ⇌ H+ + Glycerophosphoethanolamine + Myristic acid  (cytosol)
   Genes: bin27.fa_assembly.RAST.CDS.858
   MetaNetX MNXR142311

35. Lysophospholipase L1 (2-acylglycerophosphoethanolamine, n-C12:0) (periplasm), EC 3.1.1.5
   H2O + 1-Acyl-sn-glycero-3-phosphoethanolamine dodecanoyl ⇌ H+ + Glycerophosphoethanolamine + ddca  (cytosol)
   Genes: bin27.fa_assembly.RAST.CDS.858
   MetaNetX MNXR142310

36. sn-Glycero-3-phosphoethanolamine glycerophosphohydrolase, EC 3.1.4.46, 3.1.4.2
   H2O + Glycerophosphoethanolamine → H+ + Glycerol-3-phosphate + Aminoethanol  (cytosol)
   Genes: bin27.fa_assembly.RAST.CDS.709 and bin27.fa_assembly.RAST.CDS.709_mRNA
   Rhea 29322; KEGG R01470; MetaNetX MNXR100411, MNXR141883

37. Lysophospholipase L1 (2-acylglycerophosphoethanolamine, n-C16:0) (periplasm), EC 3.1.1.5
   H2O + 1-Acyl-sn-glycero-3-phosphoethanolamine hexadecanoyl ⇌ H+ + Palmitate + Glycerophosphoethanolamine  (cytosol)
   Genes: bin27.fa_assembly.RAST.CDS.858
   MetaNetX MNXR142313

38. Lysophospholipase L1 (2-acylglycerophosphoglycerol, n-C16:0) (periplasm), EC 3.1.1.5
   H2O + 1-Acyl-sn-glycero-3-phosphoglycerol hexadecanoyl ⇌ H+ + Palmitate + Glycerophosphoglycerol  (cytosol)
   Genes: bin27.fa_assembly.RAST.CDS.858
   MetaNetX MNXR135857

39. Lysophospholipase L2 (2-acylglycerophosphoglycerol, n-C16:0), EC 3.1.1.5
   H2O + 2-Acyl-sn-glycero-3-phosphoglycerol hexadecanoyl ⇌ H+ + Palmitate + Glycerophosphoglycerol  (cytosol)
   Genes: bin27.fa_assembly.RAST.CDS.858
   MetaNetX MNXR135888

40. Glycerophosphodiester phosphodiesterase (Glycerophosphoglycerol), EC 3.1.4.46
   H2O + Glycerophosphoglycerol → H+ + Glycerol-3-phosphate + Glycerol  (cytosol)
   Genes: bin27.fa_assembly.RAST.CDS.709 and bin27.fa_assembly.RAST.CDS.709_mRNA
   Rhea 29908; MetaNetX MNXR100413

41. Lysophospholipase L1 (2-acylglycerophosphoglycerol, n-C16:1) (periplasm), EC 3.1.1.5
   H2O + 1-Acyl-sn-glycero-3-phosphoglycerol hexadec-9-enoyl ⇌ H+ + Glycerophosphoglycerol + hexadecenoate  (cytosol)
   Genes: bin27.fa_assembly.RAST.CDS.858
   MetaNetX MNXR135858

42. Lysophospholipase L2 (2-acylglycerophosphoglycerol, n-C12:0), EC 3.1.1.5
   H2O + 2-Acyl-sn-glycero-3-phosphoglycerol dodecanoyl ⇌ H+ + ddca + Glycerophosphoglycerol  (cytosol)
   Genes: bin27.fa_assembly.RAST.CDS.858
   MetaNetX MNXR135885

43. Lysophospholipase L1 (2-acylglycerophosphoglycerol, n-C12:0) (periplasm), EC 3.1.1.5
   H2O + 1-Acyl-sn-glycero-3-phosphoglycerol dodecanoyl ⇌ H+ + ddca + Glycerophosphoglycerol  (cytosol)
   Genes: bin27.fa_assembly.RAST.CDS.858
   MetaNetX MNXR135854

44. Lysophospholipase L1 (2-acylglycerophosphoglycerol, n-C18:0) (periplasm), EC 3.1.1.5
   H2O + 1-Acyl-sn-glycero-3-phosphoglycerol octadecanoyl ⇌ H+ + ocdca + Glycerophosphoglycerol  (cytosol)
   Genes: bin27.fa_assembly.RAST.CDS.858
   MetaNetX MNXR135859

45. Lysophospholipase L2 (2-acylglycerophosphoglycerol, n-C18:0), EC 3.1.1.5
   H2O + 2-Acyl-sn-glycero-3-phosphoglycerol octadecanoyl ⇌ H+ + ocdca + Glycerophosphoglycerol  (cytosol)
   Genes: bin27.fa_assembly.RAST.CDS.858
   MetaNetX MNXR135890

46. Lysophospholipase L1 (2-acylglycerophosphoglycerol, n-C14:1) (periplasm), EC 3.1.1.5
   H2O + 1-Acyl-sn-glycero-3-phosphoglycerol tetradec-7-enoyl ⇌ H+ + Glycerophosphoglycerol + tetradecenoate  (cytosol)
   Genes: bin27.fa_assembly.RAST.CDS.858
   MetaNetX MNXR135856

47. Lysophospholipase L2 (2-acylglycerophosphoglycerol, n-C14:0), EC 3.1.1.5
   H2O + 2-Acyl-sn-glycero-3-phosphoglycerol tetradecanoyl ⇌ H+ + Glycerophosphoglycerol + Myristic acid  (cytosol)
   Genes: bin27.fa_assembly.RAST.CDS.858
   MetaNetX MNXR135886

48. Lysophospholipase L2 (2-acylglycerophosphoglycerol, n-C18:1), EC 3.1.1.5
   H2O + 2-Acyl-sn-glycero-3-phosphoglycerol octadec-11-enoyl ⇌ H+ + Glycerophosphoglycerol + octadecenoate  (cytosol)
   Genes: bin27.fa_assembly.RAST.CDS.858
   MetaNetX MNXR135891

49. Lysophospholipase L1 (2-acylglycerophosphoglycerol, n-C14:0) (periplasm), EC 3.1.1.5
   H2O + 1-Acyl-sn-glycero-3-phosphoglycerol tetradecanoyl ⇌ H+ + Glycerophosphoglycerol + Myristic acid  (cytosol)
   Genes: bin27.fa_assembly.RAST.CDS.858
   MetaNetX MNXR135855

50. Lysophospholipase L1 (2-acylglycerophosphoglycerol, n-C18:1) (periplasm), EC 3.1.1.5
   H2O + 1-Acyl-sn-glycero-3-phosphoglycerol octadec-11-enoyl ⇌ H+ + Glycerophosphoglycerol + octadecenoate  (cytosol)
   Genes: bin27.fa_assembly.RAST.CDS.858
   MetaNetX MNXR135860

51. Lysophospholipase L2 (2-acylglycerophosphoglycerol, n-C16:1), EC 3.1.1.5
   H2O + 2-Acyl-sn-glycero-3-phosphoglycerol hexadec-9-enoyl ⇌ H+ + Glycerophosphoglycerol + hexadecenoate  (cytosol)
   Genes: bin27.fa_assembly.RAST.CDS.858
   MetaNetX MNXR135889

52. Lysophospholipase L2 (2-acylglycerophosphoethanolamine, n-C16:1), EC 3.1.1.5
   H2O + 2-Acyl-sn-glycero-3-phosphoethanolamine hexadec-9-enoyl ⇌ H+ + Glycerophosphoethanolamine + hexadecenoate  (cytosol)
   Genes: bin27.fa_assembly.RAST.CDS.858
   MetaNetX MNXR142328

53. Lysophospholipase L1 (2-acylglycerophosphoethanolamine, n-C14:1) (periplasm), EC 3.1.1.5
   H2O + 1-Acyl-sn-glycero-3-phosphoethanolamine tetradec-7-enoyl ⇌ H+ + Glycerophosphoethanolamine + tetradecenoate  (cytosol)
   Genes: bin27.fa_assembly.RAST.CDS.858
   MetaNetX MNXR142312

54. 1-tetradecanoyl-sn-glycerol 3-phosphate O-acyltransferase (n-C14:0), EC 2.3.1.51
   H+ + Myristoyl-ACP + 1-tetradecanoyl-sn-glycerol 3-phosphate → ACP + 1,2-ditetradecanoyl-sn-glycerol 3-phosphate  (cytosol)
   Genes: bin27.fa_assembly.RAST.CDS.18_mRNA and bin27.fa_assembly.RAST.CDS.18
   MetaNetX MNXR120588

55. CDP-diacylglycerol synthetase (n-C14:0), EC 2.7.7.41
   CTP + 1,2-ditetradecanoyl-sn-glycerol 3-phosphate → PPi + H+ + CDP-1,2-ditetradecanoylglycerol  (cytosol)
   Genes: bin27.fa_assembly.RAST.CDS.791 and bin27.fa_assembly.RAST.CDS.791_mRNA
   MetaNetX MNXR97155

56. diacylglycerol kinase (n-C14:1), EC 2.7.1.107
   ATP + 1,2-Diacyl-sn-glycerol ditetradec-7-enoyl → ADP + 1,2-ditetradec-7-enoyl-sn-glycerol 3-phosphate  (cytosol)
   Genes: bin27.fa_assembly.RAST.CDS.269_mRNA and bin27.fa_assembly.RAST.CDS.269
   MetaNetX MNXR135767

57. CDP-diacylglycerol synthetase (n-C14:1), EC 2.7.7.41
   CTP + 1,2-ditetradec-7-enoyl-sn-glycerol 3-phosphate → PPi + H+ + CDP-1,2-ditetradec-7-enoylglycerol  (cytosol)
   Genes: bin27.fa_assembly.RAST.CDS.791 and bin27.fa_assembly.RAST.CDS.791_mRNA
   MetaNetX MNXR97156

58. sn-Glycero-3-phosphocholine glycerophosphohydrolase, EC 3.1.4.46, 3.1.4.2
   H2O + Glycerophosphocholine → H+ + Glycerol-3-phosphate + Choline  (cytosol)
   Genes: bin27.fa_assembly.RAST.CDS.709 and bin27.fa_assembly.RAST.CDS.709_mRNA
   Rhea 16062, 16064; KEGG R01030; MetaNetX MNXR141159, MNXR100410

59. diacylglycerol kinase (n-C18:1), EC 2.7.1.107
   ATP + 1,2-Diacyl-sn-glycerol dioctadec-11-enoyl ⇌ ADP + 1,2-dioctadec-11-enoyl-sn-glycerol 3-phosphate  (cytosol)
   Genes: bin27.fa_assembly.RAST.CDS.269_mRNA and bin27.fa_assembly.RAST.CDS.269
   MetaNetX MNXR135771

60. CDP-diacylglycerol synthetase (n-C18:1), EC 2.7.7.41
   CTP + 1,2-dioctadec-11-enoyl-sn-glycerol 3-phosphate → PPi + H+ + CDP-1,2-dioctadec-11-enoylglycerol  (cytosol)
   Genes: bin27.fa_assembly.RAST.CDS.791 and bin27.fa_assembly.RAST.CDS.791_mRNA
   MetaNetX MNXR97161

61. diacylglycerol kinase (n-C16:0), EC 2.7.1.107
   ATP + 1,2-Diacyl-sn-glycerol dihexadecanoyl → ADP + 1,2-dihexadecanoyl-sn-glycerol 3-phosphate  (cytosol)
   Genes: bin27.fa_assembly.RAST.CDS.269_mRNA and bin27.fa_assembly.RAST.CDS.269
   MetaNetX MNXR135768

62. CDP-diacylglycerol synthetase (n-C16:0), EC 2.7.7.41
   CTP + 1,2-dihexadecanoyl-sn-glycerol 3-phosphate → PPi + H+ + CDP-1,2-dihexadecanoylglycerol  (cytosol)
   Genes: bin27.fa_assembly.RAST.CDS.791 and bin27.fa_assembly.RAST.CDS.791_mRNA
   MetaNetX MNXR97157

63. Lysophospholipase L2 (2-acylglycerophosphoglycerol, n-C14:1), EC 3.1.1.5
   H2O + 2-Acyl-sn-glycero-3-phosphoglycerol tetradec-7-enoyl → H+ + Glycerophosphoglycerol + tetradecenoate  (cytosol)
   Genes: bin27.fa_assembly.RAST.CDS.858
   MetaNetX MNXR135887

64. diacylglycerol kinase (n-C18:0), EC 2.7.1.107
   ATP + 1,2-Diacyl-sn-glycerol dioctadecanoyl → ADP + 1,2-dioctadecanoyl-sn-glycerol 3-phosphate  (cytosol)
   Genes: bin27.fa_assembly.RAST.CDS.269_mRNA and bin27.fa_assembly.RAST.CDS.269
   MetaNetX MNXR135770

65. 1-octadec-7-enoyl-sn-glycerol 3-phosphate O-acyltransferase (n-C18:1), EC 2.3.1.51
   H+ + Octadecenoyl-ACP + 1-octadec-11-enoyl-sn-glycerol 3-phosphate → ACP + 1,2-dioctadec-11-enoyl-sn-glycerol 3-phosphate  (cytosol)
   Genes: bin27.fa_assembly.RAST.CDS.18_mRNA and bin27.fa_assembly.RAST.CDS.18
   MetaNetX MNXR135729

66. Lysophospholipase L2 (2-acylglycerophosphoethanolamine, n-C14:1), EC 3.1.1.5
   H2O + 2-Acyl-sn-glycero-3-phosphoethanolamine tetradec-7-enoyl → H+ + Glycerophosphoethanolamine + tetradecenoate  (cytosol)
   Genes: bin27.fa_assembly.RAST.CDS.858
   MetaNetX MNXR142326

67. Lysophospholipase L1 (2-acylglycerophosphoethanolamine, n-C18:0) (periplasm), EC 3.1.1.5
   H2O + H+ + L-2-Lysophosphatidylethanolamine → Glycerophosphoethanolamine + ocdca  (cytosol)
   Genes: bin27.fa_assembly.RAST.CDS.858
   MetaNetX MNXR142315

68. Lysophospholipase L2 (2-acylglycerophosphotidate, n-C14:1), EC 3.1.1.5
   H2O + 2-tetradec-7-enoyl-sn-glycerol 3-phosphate → 2 H+ + Glycerol-3-phosphate + tetradecenoate  (cytosol)
   Genes: bin27.fa_assembly.RAST.CDS.858
   MetaNetX MNXR135863

69. diacylglycerol kinase (n-C12:0), EC 2.7.1.107
   ATP + 1,2-Diacyl-sn-glycerol didodecanoyl → ADP + 1,2-didodecanoyl-sn-glycerol 3-phosphate  (cytosol)
   Genes: bin27.fa_assembly.RAST.CDS.269_mRNA and bin27.fa_assembly.RAST.CDS.269
   MetaNetX MNXR135765

70. CDP-diacylglycerol synthetase (n-C12:0), EC 2.7.7.41
   CTP + 1,2-didodecanoyl-sn-glycerol 3-phosphate → PPi + H+ + CDP-1,2-didodecanoylglycerol  (cytosol)
   Genes: bin27.fa_assembly.RAST.CDS.791 and bin27.fa_assembly.RAST.CDS.791_mRNA
   MetaNetX MNXR97154

71. diacylglycerol kinase (n-C14:0), EC 2.7.1.107
   ATP + 1,2-Diacyl-sn-glycerol ditetradecanoyl → ADP + 1,2-ditetradecanoyl-sn-glycerol 3-phosphate  (cytosol)
   Genes: bin27.fa_assembly.RAST.CDS.269_mRNA and bin27.fa_assembly.RAST.CDS.269
   MetaNetX MNXR135766

72. aldose reductase (acetol)
   NADH + H+ + Acetol ⇌ NAD + (R)-1,2-Propanediol  (cytosol)
   Genes: bin27.fa_assembly.RAST.CDS.1870_mRNA and bin27.fa_assembly.RAST.CDS.1427 and bin27.fa_assembly.RAST.CDS.1870 and bin27.fa_assembly.RAST.CDS.1427_mRNA
   MetaNetX MNXR95790

73. diacylglycerol kinase (n-C16:1), EC 2.7.1.107
   ATP + 1,2-Diacyl-sn-glycerol dihexadec-9-enoyl → ADP + 1,2-dihexadec-9-enoyl-sn-glycerol 3-phosphate  (cytosol)
   Genes: bin27.fa_assembly.RAST.CDS.269_mRNA and bin27.fa_assembly.RAST.CDS.269
   MetaNetX MNXR135769

74. CDP-diacylglycerol synthetase (n-C16:1), EC 2.7.7.41
   CTP + 1,2-dihexadec-9-enoyl-sn-glycerol 3-phosphate → PPi + H+ + CDP-1,2-dihexadec-9-enoylglycerol  (cytosol)
   Genes: bin27.fa_assembly.RAST.CDS.791 and bin27.fa_assembly.RAST.CDS.791_mRNA
   MetaNetX MNXR97159